2-Oxocarboxylic acid metabolism - Castellaniella ginsengisoli
KEGG pathway cgin01210
Organism: Castellaniella ginsengisoli (Prokaryotes > Bacteria > Betaproteobacteria > Castellaniella)
The steps and any description are KEGG's general ones. This genome's genes are matched to them by orthology.
Class: Pathway map

Valine/isoleucine biosynthesis, pyruvate => valine / 2-oxobutanoate => isoleucine (module M00019, complete in this genome):
1. Pyruvate => (S)-2-Acetolactate. (S)-2-Acetolactate + CO2 <=> 2 Pyruvate (R00226, EC 2.2.1.6). Catalysed by acetolactate synthase I/II/III large subunit: ilvB (ABRZ00_04985), ABRZ00_08015, ABRZ00_09260; acetolactate synthase I/III small subunit: ilvN (ABRZ00_09265).
2. (S)-2-Acetolactate <=> 3-Hydroxy-3-methyl-2-oxobutanoic acid (R05071, EC 1.1.1.86). Catalysed by ketol-acid reductoisomerase: ilvC (ABRZ00_09270).
3. 3-Hydroxy-3-methyl-2-oxobutanoic acid => (R)-2,3-Dihydroxy-3-methylbutanoate. (R)-2,3-Dihydroxy-3-methylbutanoate + NADP+ <=> 3-Hydroxy-3-methyl-2-oxobutanoic acid + NADPH + H+ (R04440, EC 1.1.1.86). Catalysed by ketol-acid reductoisomerase: ilvC.
* Alternative to steps 2-3: (S)-2-Acetolactate => (R)-2,3-Dihydroxy-3-methylbutanoate. (R)-2,3-Dihydroxy-3-methylbutanoate + NADP+ <=> (S)-2-Acetolactate + NADPH + H+ (R04439, EC 1.1.1.86). Catalysed by ketol-acid reductoisomerase: ilvC.
4. (R)-2,3-Dihydroxy-3-methylbutanoate => 3-Methyl-2-oxobutanoic acid. (R)-2,3-Dihydroxy-3-methylbutanoate <=> 3-Methyl-2-oxobutanoic acid + H2O (R04441, EC 4.2.1.9). Catalysed by dihydroxy-acid dehydratase: ilvD (ABRZ00_03190), ilvD (ABRZ00_03220).
5. 3-Methyl-2-oxobutanoic acid <=> L-Valine. L-Valine + 2-Oxoglutarate <=> 3-Methyl-2-oxobutanoic acid + L-Glutamate (R01214, EC 2.6.1.42). Catalysed by branched-chain amino acid aminotransferase: ABRZ00_09065.
6. New starting compound: 2-Oxobutanoate => (S)-2-Aceto-2-hydroxybutanoate. Pyruvate + 2-Oxobutanoate <=> (S)-2-Aceto-2-hydroxybutanoate + CO2 (R08648, EC 2.2.1.6). Catalysed by acetolactate synthase I/II/III large subunit: ilvB, ABRZ00_08015, ABRZ00_09260; acetolactate synthase I/III small subunit: ilvN.
7. (S)-2-Aceto-2-hydroxybutanoate <=> (R)-3-Hydroxy-3-methyl-2-oxopentanoate (R05069, EC 1.1.1.86). Catalysed by ketol-acid reductoisomerase: ilvC.
8. (R)-3-Hydroxy-3-methyl-2-oxopentanoate => (R)-2,3-Dihydroxy-3-methylpentanoate. (R)-2,3-Dihydroxy-3-methylpentanoate + NADP+ <=> (R)-3-Hydroxy-3-methyl-2-oxopentanoate + NADPH + H+ (R05068, EC 1.1.1.86). Catalysed by ketol-acid reductoisomerase: ilvC.
9. (R)-2,3-Dihydroxy-3-methylpentanoate => (S)-3-Methyl-2-oxopentanoic acid. (R)-2,3-Dihydroxy-3-methylpentanoate <=> (S)-3-Methyl-2-oxopentanoic acid + H2O (R05070, EC 4.2.1.9). Catalysed by dihydroxy-acid dehydratase: ilvD.
10. (S)-3-Methyl-2-oxopentanoic acid <=> L-Isoleucine. L-Isoleucine + 2-Oxoglutarate <=> (S)-3-Methyl-2-oxopentanoic acid + L-Glutamate (R02199, EC 2.6.1.42). Catalysed by branched-chain amino acid aminotransferase: ABRZ00_09065.

Citrate cycle, first carbon oxidation, oxaloacetate => 2-oxoglutarate (module M00010, complete in this genome):
1. Oxaloacetate + Acetyl-CoA => Citrate. Citrate + CoA <=> Acetyl-CoA + H2O + Oxaloacetate (R00351, EC 2.3.3.1, 2.3.3.5). Catalysed by citrate synthase: ABRZ00_09610; 2-methylcitrate synthase: prpC (ABRZ00_09565).
2. Citrate => Isocitrate. Citrate <=> cis-Aconitate + H2O (R01325, EC 4.2.1.3). Catalysed by aconitate hydratase 2 / 2-methylisocitrate dehydratase: acnB (ABRZ00_09545); aconitate hydratase A / 2-methylisocitrate dehydratase: acnA (ABRZ00_04015). Then: Isocitrate <=> cis-Aconitate + H2O (R01900, EC 4.2.1.3). Catalysed by aconitate hydratase 2 / 2-methylisocitrate dehydratase: acnB; aconitate hydratase A / 2-methylisocitrate dehydratase: acnA. Alternatively: Citrate <=> Isocitrate (R01324, EC 4.2.1.3). Catalysed by aconitate hydratase 2 / 2-methylisocitrate dehydratase: acnB; aconitate hydratase A / 2-methylisocitrate dehydratase: acnA.
3. Isocitrate => 2-Oxoglutarate. Isocitrate + NADP+ <=> Oxalosuccinate + NADPH + H+ (R01899, EC 1.1.1.42). Catalysed by isocitrate dehydrogenase: icd (ABRZ00_01240). Then: Oxalosuccinate <=> 2-Oxoglutarate + CO2 (R00268, EC 1.1.1.42). Catalysed by isocitrate dehydrogenase: icd. Alternatively: Isocitrate + NADP+ <=> 2-Oxoglutarate + CO2 + NADPH + H+ (R00267, EC 1.1.1.42). Catalysed by isocitrate dehydrogenase: icd.

Ornithine biosynthesis, glutamate => ornithine (module M00028, complete in this genome):
1. L-Glutamate => N-Acetyl-L-glutamate. Acetyl-CoA + L-Glutamate <=> CoA + N-Acetyl-L-glutamate (R00259, EC 2.3.1.1). Catalysed by glutamate N-acetyltransferase / amino-acid N-acetyltransferase: argJ (ABRZ00_06575); amino-acid N-acetyltransferase: argA (ABRZ00_10180).
2. N-Acetyl-L-glutamate => N-Acetyl-L-glutamate 5-phosphate. ATP + N-Acetyl-L-glutamate <=> ADP + N-Acetyl-L-glutamate 5-phosphate (R02649, EC 2.7.2.8). Catalysed by acetylglutamate kinase: argB (ABRZ00_03630).
3. N-Acetyl-L-glutamate 5-phosphate => N-Acetyl-L-glutamate 5-semialdehyde. N-Acetyl-L-glutamate 5-semialdehyde + Orthophosphate + NADP+ <=> N-Acetyl-L-glutamate 5-phosphate + NADPH + H+ (R03443, EC 1.2.1.38). Catalysed by N-acetyl-gamma-glutamyl-phosphate reductase: argC (ABRZ00_06745).
4. N-Acetyl-L-glutamate 5-semialdehyde => N-Acetylornithine. N-Acetylornithine + 2-Oxoglutarate <=> N-Acetyl-L-glutamate 5-semialdehyde + L-Glutamate (R02283, EC 2.6.1.11). Catalysed by acetylornithine/N-succinyldiaminopimelate aminotransferase: ABRZ00_05120.
5. N-Acetylornithine => L-Ornithine. N-Acetylornithine + L-Glutamate <=> L-Ornithine + N-Acetyl-L-glutamate (R02282, EC 2.3.1.35). Catalysed by glutamate N-acetyltransferase / amino-acid N-acetyltransferase: argJ.

Leucine biosynthesis, 2-oxoisovalerate => 2-oxoisocaproate (module M00432, complete in this genome):
1. 3-Methyl-2-oxobutanoic acid + Acetyl-CoA => alpha-Isopropylmalate. alpha-Isopropylmalate + CoA <=> Acetyl-CoA + 3-Methyl-2-oxobutanoic acid + H2O (R01213, EC 2.3.3.13). Catalysed by 2-isopropylmalate synthase: leuA (ABRZ00_04770).
2. alpha-Isopropylmalate => (2R,3S)-3-Isopropylmalate. alpha-Isopropylmalate <=> 2-Isopropylmaleate + H2O (R03968, EC 4.2.1.33). Catalysed by 3-isopropylmalate/(R)-2-methylmalate dehydratase large subunit: leuC (ABRZ00_12525); 3-isopropylmalate/(R)-2-methylmalate dehydratase small subunit: leuD (ABRZ00_12520). Then: (2R,3S)-3-Isopropylmalate <=> 2-Isopropylmaleate + H2O (R04001, EC 4.2.1.33). Catalysed by 3-isopropylmalate/(R)-2-methylmalate dehydratase large subunit: leuC; 3-isopropylmalate/(R)-2-methylmalate dehydratase small subunit: leuD.
3. (2R,3S)-3-Isopropylmalate => 4-Methyl-2-oxopentanoate. (2R,3S)-3-Isopropylmalate + NAD+ <=> (2S)-2-Isopropyl-3-oxosuccinate + NADH + H+ (R04426, EC 1.1.1.85). Catalysed by 3-isopropylmalate dehydrogenase: leuB (ABRZ00_12515). Then: 4-Methyl-2-oxopentanoate + CO2 <=> (2S)-2-Isopropyl-3-oxosuccinate (R01652). Non-enzymatic.

Ectoine biosynthesis, aspartate => ectoine (module M00033, partly present):
1. L-Aspartate => 4-Phospho-L-aspartate. ATP + L-Aspartate <=> ADP + 4-Phospho-L-aspartate (R00480, EC 2.7.2.4). Catalysed by aspartate kinase: ABRZ00_02420.
2. 4-Phospho-L-aspartate => L-Aspartate 4-semialdehyde. L-Aspartate 4-semialdehyde + Orthophosphate + NADP+ <=> 4-Phospho-L-aspartate + NADPH + H+ (R02291, EC 1.2.1.11). Catalysed by aspartate-semialdehyde dehydrogenase: asd (ABRZ00_12510).
3. L-Aspartate 4-semialdehyde => L-2,4-Diaminobutanoate. L-Glutamate + L-Aspartate 4-semialdehyde <=> 2-Oxoglutarate + L-2,4-Diaminobutanoate (R06977, EC 2.6.1.76). Catalysed by diaminobutyrate-2-oxoglutarate transaminase: ectB (ABRZ00_00820).
4. L-2,4-Diaminobutanoate => N(gamma)-Acetyldiaminobutyrate. Reaction R06978. No gene is listed for this step.
5. N(gamma)-Acetyldiaminobutyrate => Ectoine. N(gamma)-Acetyldiaminobutyrate <=> H2O + Ectoine (R06979, EC 4.2.1.108). Catalysed by L-ectoine synthase: ABRZ00_00815.

Isoleucine biosynthesis, pyruvate => 2-oxobutanoate (module M00535, partly present):
1. Pyruvate => (R)-2-Methylmalate. Reaction R07399. No gene is listed for this step.
2. (R)-2-Methylmalate => 2-Methylmaleate. (R)-2-Methylmalate <=> 2-Methylmaleate + H2O (R03896, EC 4.2.1.35). Catalysed by 3-isopropylmalate/(R)-2-methylmalate dehydratase large subunit: leuC; 3-isopropylmalate/(R)-2-methylmalate dehydratase small subunit: leuD.
3. 2-Methylmaleate => D-erythro-3-Methylmalate. 2-Methylmaleate + H2O <=> D-erythro-3-Methylmalate (R03898, EC 4.2.1.35). Catalysed by 3-isopropylmalate/(R)-2-methylmalate dehydratase large subunit: leuC; 3-isopropylmalate/(R)-2-methylmalate dehydratase small subunit: leuD.
4. D-erythro-3-Methylmalate => 2-Oxobutanoate. 2-Oxobutanoate + CO2 + NADH + H+ <=> D-erythro-3-Methylmalate + NAD+ (R00994, EC 1.1.1.85). Catalysed by 3-isopropylmalate dehydrogenase: leuB.

Further reactions:
* 2-Oxoglutarate => Succinyl-CoA. 2-Oxoglutarate + CoA + NAD+ <=> Succinyl-CoA + CO2 + NADH + H+ (R08549, EC 1.2.1.105). Catalysed by 2-oxoglutarate dehydrogenase E1 component: ABRZ00_09720; dihydrolipoyl dehydrogenase: lpdA (ABRZ00_09730), lpdA (ABRZ00_11440), lpdA (ABRZ00_12340), ABRZ00_12380; 2-oxoglutarate dehydrogenase E2 component (dihydrolipoamide succinyltransferase): odhB (ABRZ00_09725).
* 2-Oxoadipate => Glutaryl-CoA. 2-Oxoadipate + CoA + NAD+ <=> Glutaryl-CoA + CO2 + NADH + H+ (R01933, EC 1.2.1.-). Catalysed by dihydrolipoyl dehydrogenase: lpdA, ABRZ00_12380; 2-oxoglutarate dehydrogenase E2 component (dihydrolipoamide succinyltransferase): odhB.
* 2-Oxoadipate <=> L-2-Aminoadipate. L-2-Aminoadipate + 2-Oxoglutarate <=> 2-Oxoadipate + L-Glutamate (R01939, EC 2.6.1.39). Catalysed by 2-aminoadipate transaminase: ABRZ00_04525.
* Pyruvate => Acetyl-CoA. Pyruvate + CoA + NAD+ <=> Acetyl-CoA + CO2 + NADH + H+ (R00209, EC 1.2.1.104). Catalysed by pyruvate dehydrogenase E1 component: aceE (ABRZ00_12350); dihydrolipoyl dehydrogenase: lpdA, ABRZ00_12380; pyruvate dehydrogenase E2 component (dihydrolipoyllysine-residue acetyltransferase): aceF (ABRZ00_12345).
* 3-Methyl-2-oxobutanoic acid => 2-Methylpropanoyl-CoA. 3-Methyl-2-oxobutanoic acid + CoA + NAD+ <=> 2-Methylpropanoyl-CoA + CO2 + NADH + H+ (R01210, EC 1.2.1.25). Catalysed by 2-oxoisovalerate dehydrogenase E1 component subunit alpha: ABRZ00_11425; 2-oxoisovalerate dehydrogenase E1 component subunit beta: ABRZ00_11430; dihydrolipoyl dehydrogenase: lpdA, ABRZ00_12380; 2-oxoisovalerate dehydrogenase E2 component (dihydrolipoyl transacylase): ABRZ00_11435.
* 2-Oxobutanoate <=> (S)-2-Aminobutanoate. (S)-2-Aminobutanoate + 2-Oxoglutarate <=> 2-Oxobutanoate + L-Glutamate (R10991, EC 2.6.1.42). Catalysed by branched-chain amino acid aminotransferase: ABRZ00_09065.
* (S)-3-Methyl-2-oxopentanoic acid => (S)-2-Methylbutanoyl-CoA. (S)-3-Methyl-2-oxopentanoic acid + CoA + NAD+ <=> (S)-2-Methylbutanoyl-CoA + CO2 + NADH + H+ (R03171, EC 1.2.1.25). Catalysed by 2-oxoisovalerate dehydrogenase E1 component subunit alpha: ABRZ00_11425; 2-oxoisovalerate dehydrogenase E1 component subunit beta: ABRZ00_11430; dihydrolipoyl dehydrogenase: lpdA, ABRZ00_12380; 2-oxoisovalerate dehydrogenase E2 component (dihydrolipoyl transacylase): ABRZ00_11435.
* alpha-Isopropylmalate => (2R,3S)-3-Isopropylmalate. (2R,3S)-3-Isopropylmalate <=> alpha-Isopropylmalate (R10170, EC 4.2.1.33). Catalysed by 3-isopropylmalate/(R)-2-methylmalate dehydratase large subunit: leuC; 3-isopropylmalate/(R)-2-methylmalate dehydratase small subunit: leuD.
* (2R,3S)-3-Isopropylmalate => 4-Methyl-2-oxopentanoate. (2R,3S)-3-Isopropylmalate + NAD+ <=> 4-Methyl-2-oxopentanoate + CO2 + NADH + H+ (R10052, EC 1.1.1.85). Catalysed by 3-isopropylmalate dehydrogenase: leuB.
* 4-Methyl-2-oxopentanoate <=> L-Leucine. L-Leucine + 2-Oxoglutarate <=> 4-Methyl-2-oxopentanoate + L-Glutamate (R01090, EC 2.6.1.42). Catalysed by branched-chain amino acid aminotransferase: ABRZ00_09065.
* 4-Methyl-2-oxopentanoate => 3-Methylbutanoyl-CoA. 4-Methyl-2-oxopentanoate + CoA + NAD+ <=> 3-Methylbutanoyl-CoA + CO2 + NADH + H+ (R01651, EC 1.2.1.25). Catalysed by 2-oxoisovalerate dehydrogenase E1 component subunit alpha: ABRZ00_11425; 2-oxoisovalerate dehydrogenase E1 component subunit beta: ABRZ00_11430; dihydrolipoyl dehydrogenase: lpdA, ABRZ00_12380; 2-oxoisovalerate dehydrogenase E2 component (dihydrolipoyl transacylase): ABRZ00_11435.
* L-Alanine <=> Pyruvate. L-Alanine + Glyoxylate <=> Pyruvate + Glycine (R00369, EC 2.6.1.-). Catalysed by 2-aminoadipate transaminase: ABRZ00_04525.
* 2-(2'-Methylthio)ethylmalic acid <=> 3-(2'-Methylthio)ethylmalic acid (R08620, EC 4.2.1.170). Catalysed by 3-isopropylmalate/(R)-2-methylmalate dehydratase large subunit: leuC.
* Links 2-Oxo-5-methylthiopentanoic acid and Homomethionine. 2-Oxo-5-methylthiopentanoic acid + L-Amino acid <=> Homomethionine + 2-Oxo acid (R08622, EC 2.6.1.-). Catalysed by branched-chain amino acid aminotransferase: ABRZ00_09065.
* 2-(3'-Methylthio)propylmalic acid <=> 3-(3'-Methylthio)propylmalic acid (R08624, EC 4.2.1.170). Catalysed by 3-isopropylmalate/(R)-2-methylmalate dehydratase large subunit: leuC.
* Links 2-Oxo-6-methylthiohexanoic acid and Dihomomethionine. 2-Oxo-6-methylthiohexanoic acid + L-Amino acid <=> Dihomomethionine + 2-Oxo acid (R08626, EC 2.6.1.-). Catalysed by branched-chain amino acid aminotransferase: ABRZ00_09065.
* 2-(4'-Methylthio)butylmalic acid <=> 3-(4'-Methylthio)butylmalic acid (R08628, EC 4.2.1.170). Catalysed by 3-isopropylmalate/(R)-2-methylmalate dehydratase large subunit: leuC.
* 2-(5'-Methylthio)pentylmalic acid <=> 3-(5'-Methylthio)pentylmalic acid (R08634, EC 4.2.1.170). Catalysed by 3-isopropylmalate/(R)-2-methylmalate dehydratase large subunit: leuC.
* 2-(6'-Methylthio)hexylmalic acid <=> 3-(6'-Methylthio)hexylmalic acid (R08641, EC 4.2.1.170). Catalysed by 3-isopropylmalate/(R)-2-methylmalate dehydratase large subunit: leuC.
* 2-(7'-Methylthio)heptylmalic acid <=> 3-(7'-Methylthio)heptylmalic acid (R08645, EC 4.2.1.170). Catalysed by 3-isopropylmalate/(R)-2-methylmalate dehydratase large subunit: leuC.

Modules complete in this genome:
* Valine/isoleucine biosynthesis, pyruvate => valine / 2-oxobutanoate => isoleucine (M00019)
* Ornithine biosynthesis, glutamate => ornithine (M00028)
* Citrate cycle, first carbon oxidation, oxaloacetate => 2-oxoglutarate (M00010)
* Citrate cycle, second carbon oxidation, 2-oxoglutarate => oxaloacetate (M00011)
* Leucine biosynthesis, 2-oxoisovalerate => 2-oxoisocaproate (M00432)
* Pyruvate oxidation, pyruvate => acetyl-CoA (M00307)
